Transport, periplasmatic in Escherichia coli O157 H7 str G5101 (part 4 of 6)
Subsystem of AGORA2 Escherichia coli O157 H7 str G5101, a genome-scale metabolic model of Escherichia coli O157 H7 str G5101, version 2.01. It holds 1133 reactions.

567. glycine betaine diffusion extracellular to periplasm (GLYBtex)
   glycine betaine [extracellular space] <-> glycine betaine [periplasm]

568. Glycine betaine transport via ABC system, periplasmatic (GLYBabcpp)
   ATP [cytosol] + glycine betaine [periplasm] + Water [cytosol] -> ADP [cytosol] + glycine betaine [cytosol] + proton [cytosol] + hydrogenphosphate [cytosol]

569. Glycine betaine transport via proton symport, reversible, periplasmatic (GLYBt2rpp)
   glycine betaine [periplasm] + proton [periplasm] <-> glycine betaine [cytosol] + proton [cytosol]

570. Glycerol 3-phosphate diffusion extracellular to periplasm (GLYC3Ptex)
   Glycerol 3-phosphate [extracellular space] <-> Glycerol 3-phosphate [periplasm]

571. sn-Glycerol 3-phosphate transport via ABC system, periplasmatic (GLYC3Pabcpp), EC 3.6.3.20
   ATP [cytosol] + Glycerol 3-phosphate [periplasm] + Water [cytosol] -> ADP [cytosol] + Glycerol 3-phosphate [cytosol] + proton [cytosol] + hydrogenphosphate [cytosol]

572. glycerol-3-phosphate transport in via proton symport irreversible, periplasmatic (GLYC3Ptipp)
   Glycerol 3-phosphate [periplasm] + proton [periplasm] -> Glycerol 3-phosphate [cytosol] + proton [cytosol]

573. Gly-Cys diffusion extracellular to periplasm (GLYCYStex)
   Gly-Cys [extracellular space] <-> Gly-Cys [periplasm]

574. Gly-Cys ABC transporter, periplasmatic (GLYCYSabcpp)
   ATP [cytosol] + Gly-Cys [periplasm] + Water [cytosol] -> ADP [cytosol] + Gly-Cys [cytosol] + proton [cytosol] + hydrogenphosphate [cytosol]

575. Glycerol diffusion extracellular to periplasm (GLYCtex)
   Glycerol [extracellular space] <-> Glycerol [periplasm]

576. Glycerol Transport via Channel, periplasmatic (GLYCtpp)
   Glycerol [cytosol] <-> Glycerol [periplasm]

577. Glycyl-L-glutamine diffusion extracellular to periplasm (GLYGLNtex)
   Glycyl-L-glutamine [extracellular space] <-> Glycyl-L-glutamine [periplasm]

578. Glycyl-L-glutamine transport via ABC system, periplasmatic (GLYGLNabcpp)
   ATP [cytosol] + Glycyl-L-glutamine [periplasm] + Water [cytosol] -> ADP [cytosol] + Glycyl-L-glutamine [cytosol] + proton [cytosol] + hydrogenphosphate [cytosol]

579. Glycyl-L-glutamate diffusion extracellular to periplasm (GLYGLUtex)
   Glycyl-L-glutamate [extracellular space] <-> Glycyl-L-glutamate [periplasm]

580. Glycyl-L-glutamate transport via ABC system, periplasmatic (GLYGLUabcpp)
   ATP [cytosol] + Glycyl-L-glutamate [periplasm] + Water [cytosol] -> ADP [cytosol] + Glycyl-L-glutamate [cytosol] + proton [cytosol] + hydrogenphosphate [cytosol]

581. Glycylleucine diffusion extracellular to periplasm (GLYLEUtex)
   Glycylleucine [extracellular space] <-> Glycylleucine [periplasm]

582. Transport of Glycylleucine by the Apical Pept1 Amino Acid Transporters, periplasmatic (GLYLEUPEPT1tcpp)
   Glycylleucine [periplasm] + proton [periplasm] -> Glycylleucine [cytosol] + proton [cytosol]

583. Glycyl-L-methionine diffusion extracellular to periplasm (GLYMETtex)
   Glycyl-L-methionine [extracellular space] <-> Glycyl-L-methionine [periplasm]

584. Glycyl-L-methionine transport via ABC system, periplasmatic (GLYMETabcpp)
   ATP [cytosol] + Glycyl-L-methionine [periplasm] + Water [cytosol] -> ADP [cytosol] + Glycyl-L-methionine [cytosol] + proton [cytosol] + hydrogenphosphate [cytosol]

585. Glycylphenylalanine diffusion extracellular to periplasm (GLYPHEtex)
   Glycylphenylalanine [extracellular space] <-> Glycylphenylalanine [periplasm]

586. Glycyl-L-phenylalanine transport via ABC system, periplasmatic (GLYPHEabcpp)
   ATP [cytosol] + Glycylphenylalanine [periplasm] + Water [cytosol] -> ADP [cytosol] + Glycylphenylalanine [cytosol] + proton [cytosol] + hydrogenphosphate [cytosol]

587. Glycylproline diffusion extracellular to periplasm (GLYPROtex)
   Glycylproline [extracellular space] <-> Glycylproline [periplasm]

588. Glycyl-L-proline transport via ABC system, periplasmatic (GLYPROabcpp)
   ATP [cytosol] + Glycylproline [periplasm] + Water [cytosol] -> ADP [cytosol] + Glycylproline [cytosol] + proton [cytosol] + hydrogenphosphate [cytosol]

589. Glycyl-L-tyrosine diffusion extracellular to periplasm (GLYTYRtex)
   Glycyl-L-tyrosine [extracellular space] <-> Glycyl-L-tyrosine [periplasm]

590. Glycyl-L-tyrosine transport via ABC system, periplasmatic (GLYTYRabcpp)
   ATP [cytosol] + Glycyl-L-tyrosine [periplasm] + Water [cytosol] -> ADP [cytosol] + Glycyl-L-tyrosine [cytosol] + proton [cytosol] + hydrogenphosphate [cytosol]

591. Glycine diffusion extracellular to periplasm (GLYtex)
   Glycine [extracellular space] <-> Glycine [periplasm]

592. Glycine Reversible Transport via Proton Symport, periplasmatic (GLYt2rpp)
   Glycine [periplasm] + proton [periplasm] <-> Glycine [cytosol] + proton [cytosol]

593. Gemfibrozil 1-O-Beta-Glucuronide diffusion extracellular to periplasm (GMFL_GLCtex)
   Gemfibrozil 1-O-Beta-Glucuronide [extracellular space] <-> Gemfibrozil 1-O-Beta-Glucuronide [periplasm]

594. Glucuronate transport in via proton symport Gemfibrozil 1-O-Beta-Glucuronide, periplasmatic (GMFL_GLCt2pp)
   Gemfibrozil 1-O-Beta-Glucuronide [periplasm] + proton [periplasm] -> Gemfibrozil 1-O-Beta-Glucuronide [cytosol] + proton [cytosol]

595. M3 Glucuronide diffusion extracellular to periplasm (GMFL_MIII_GLCtex)
   M3 Glucuronide [extracellular space] <-> M3 Glucuronide [periplasm]

596. Glucuronate transport in via proton symport M3 Glucuronide, periplasmatic (GMFL_MIII_GLCt2pp)
   M3 Glucuronide [periplasm] + proton [periplasm] -> M3 Glucuronide [cytosol] + proton [cytosol]

597. beta-glucuronidase reaction product export Gemfibrozil M3 (Benzoic Acid Metabolite), periplasmatic (GMFL_MIIItepp)
   Gemfibrozil M3 (Benzoic Acid Metabolite) [cytosol] -> Gemfibrozil M3 (Benzoic Acid Metabolite) [periplasm]

598. Gemfibrozil M3 (Benzoic Acid Metabolite) diffusion extracellular to periplasm (GMFL_MIIItex)
   Gemfibrozil M3 (Benzoic Acid Metabolite) [extracellular space] <-> Gemfibrozil M3 (Benzoic Acid Metabolite) [periplasm]

599. M2 Glucuronide diffusion extracellular to periplasm (GMFL_MII_GLCtex)
   M2 Glucuronide [extracellular space] <-> M2 Glucuronide [periplasm]

600. Glucuronate transport in via proton symport M2 Glucuronide, periplasmatic (GMFL_MII_GLCt2pp)
   M2 Glucuronide [periplasm] + proton [periplasm] -> M2 Glucuronide [cytosol] + proton [cytosol]

601. beta-glucuronidase reaction product export Gemfibrozil M2 (Benzyl Alcohol Metabolite), periplasmatic (GMFL_MIItepp)
   Gemfibrozil M2 (Benzyl Alcohol Metabolite) [cytosol] -> Gemfibrozil M2 (Benzyl Alcohol Metabolite) [periplasm]

602. Gemfibrozil M2 (Benzyl Alcohol Metabolite) diffusion extracellular to periplasm (GMFL_MIItex)
   Gemfibrozil M2 (Benzyl Alcohol Metabolite) [extracellular space] <-> Gemfibrozil M2 (Benzyl Alcohol Metabolite) [periplasm]

603. M1 Glucuronide diffusion extracellular to periplasm (GMFL_MI_GLCtex)
   M1 Glucuronide [extracellular space] <-> M1 Glucuronide [periplasm]

604. Glucuronate transport in via proton symport M1 Glucuronide, periplasmatic (GMFL_MI_GLCt2pp)
   M1 Glucuronide [periplasm] + proton [periplasm] -> M1 Glucuronide [cytosol] + proton [cytosol]

605. beta-glucuronidase reaction product export Gemfibrozil M1 (4-Ring Hydroxylated Metabolite), periplasmatic (GMFL_MItepp)
   Gemfibrozil M1 (4-Ring Hydroxylated Metabolite) [cytosol] -> Gemfibrozil M1 (4-Ring Hydroxylated Metabolite) [periplasm]

606. Gemfibrozil M1 (4-Ring Hydroxylated Metabolite) diffusion extracellular to periplasm (GMFL_MItex)
   Gemfibrozil M1 (4-Ring Hydroxylated Metabolite) [extracellular space] <-> Gemfibrozil M1 (4-Ring Hydroxylated Metabolite) [periplasm]

607. beta-glucuronidase reaction product export Gemfibrozil, periplasmatic (GMFLtepp)
   Gemfibrozil [cytosol] -> Gemfibrozil [periplasm]

608. Gemfibrozil diffusion extracellular to periplasm (GMFLtex)
   Gemfibrozil [extracellular space] <-> Gemfibrozil [periplasm]

609. Guanosine diffusion extracellular to periplasm (GSNtex)
   Guanosine [extracellular space] <-> Guanosine [periplasm]

610. Guanosine Transport in via Proton Symport Reversible, periplasmatic (GSNt2rpp)
   Guanosine [periplasm] + proton [periplasm] <-> Guanosine [cytosol] + proton [cytosol]

611. glucuronide-thiomethyl-acetaminophen conjugate diffusion extracellular to periplasm (GTACMPtex)
   glucuronide-thiomethyl-acetaminophen conjugate [extracellular space] <-> glucuronide-thiomethyl-acetaminophen conjugate [periplasm]

612. Glucuronate transport in via proton symport glucuronide-thiomethyl-acetaminophen conjugate, periplasmatic (GTACMPt2pp)
   glucuronide-thiomethyl-acetaminophen conjugate [periplasm] + proton [periplasm] -> glucuronide-thiomethyl-acetaminophen conjugate [cytosol] + proton [cytosol]

613. Water diffusion extracellular to periplasm (H2Otex)
   Water [extracellular space] <-> Water [periplasm]

614. H2O Transport via Diffusion, periplasmatic (H2Otpp)
   Water [periplasm] <-> Water [cytosol]

615. hydrogen transport, periplasmatic (H2tdpp)
   Hydrogen [cytosol] <-> Hydrogen [periplasm]

616. Hydrogen diffusion extracellular to periplasm (H2tex)
   Hydrogen [extracellular space] <-> Hydrogen [periplasm]

617. Hexadecanoate (n-C16:0) diffusion extracellular to periplasm (HDCAtex)
   Hexadecanoate (n-C16:0) [extracellular space] <-> Hexadecanoate (n-C16:0) [periplasm]

618. Hexadecanoate transport via proton symport, periplasmatic (HDCAt2pp)
   proton [periplasm] + Hexadecanoate (n-C16:0) [periplasm] -> proton [cytosol] + Hexadecanoate (n-C16:0) [cytosol]

619. hexanesulfonate diffusion extracellular to periplasm (HEXStex)
   hexanesulfonate [extracellular space] <-> hexanesulfonate [periplasm]

620. hexanesulfonate transport via ABC system, periplasmatic (HEXSabcpp)
   ATP [cytosol] + Water [cytosol] + hexanesulfonate [periplasm] -> ADP [cytosol] + proton [cytosol] + hexanesulfonate [cytosol] + hydrogenphosphate [cytosol]

621. Mercury (Hg+2) ABC transporter, periplasmatic (HG2abcpp)
   ATP [cytosol] + Water [cytosol] + Hg2+ [cytosol] -> ADP [cytosol] + proton [cytosol] + Hg2+ [periplasm] + hydrogenphosphate [cytosol]

622. Hg2+ diffusion extracellular to periplasm (HG2tex)
   Hg2+ [extracellular space] <-> Hg2+ [periplasm]

623. L-histidine diffusion extracellular to periplasm (HIS_Ltex)
   L-histidine [extracellular space] <-> L-histidine [periplasm]

624. Transport of L-Histidine by Y+ Transporter, periplasmatic (HISCAT1pp)
   L-histidine [cytosol] <-> L-histidine [periplasm]

625. L-histidine transport via ABC system, periplasmatic (HISabcpp), EC 3.6.3.21
   ATP [cytosol] + Water [cytosol] + L-histidine [periplasm] -> ADP [cytosol] + proton [cytosol] + L-histidine [cytosol] + hydrogenphosphate [cytosol]

626. L histidine transport in via proton symport, periplasmatic (HISt2pp)
   proton [periplasm] + L-histidine [periplasm] -> proton [cytosol] + L-histidine [cytosol]

627. Hesperetin 3,7-Diglucuronide diffusion extracellular to periplasm (HST_37_DIGLCtex)
   Hesperetin 3,7-Diglucuronide [extracellular space] <-> Hesperetin 3,7-Diglucuronide [periplasm]

628. Glucuronate transport in via proton symport Hesperetin 3 7-Diglucuronide, periplasmatic (HST_37_DIGLCt2pp)
   proton [periplasm] + Hesperetin 3,7-Diglucuronide [periplasm] -> proton [cytosol] + Hesperetin 3,7-Diglucuronide [cytosol]

629. Hesperetin 3-O-Glucuronide 7-Sulfate diffusion extracellular to periplasm (HST_3GLC_7Stex)
   Hesperetin 3-O-Glucuronide 7-Sulfate [extracellular space] <-> Hesperetin 3-O-Glucuronide 7-Sulfate [periplasm]

630. Glucuronate transport in via proton symport Hesperetin 3-O-Glucuronide 7-Sulfate, periplasmatic (HST_3GLC_7St2pp)
   proton [periplasm] + Hesperetin 3-O-Glucuronide 7-Sulfate [periplasm] -> proton [cytosol] + Hesperetin 3-O-Glucuronide 7-Sulfate [cytosol]

631. Hesperetin 3-O-Glucuronide (Aglycone Of Hesperidin) diffusion extracellular to periplasm (HST_3_GLCtex)
   Hesperetin 3-O-Glucuronide (Aglycone Of Hesperidin) [extracellular space] <-> Hesperetin 3-O-Glucuronide (Aglycone Of Hesperidin) [periplasm]

632. Glucuronate transport in via proton symport Hesperetin 3-O-Glucuronide (Aglycone Of Hesperidin), periplasmatic (HST_3_GLCt2pp)
   proton [periplasm] + Hesperetin 3-O-Glucuronide (Aglycone Of Hesperidin) [periplasm] -> proton [cytosol] + Hesperetin 3-O-Glucuronide (Aglycone Of Hesperidin) [cytosol]

633. beta-glucuronidase reaction product export Hesperetin 3-O-Glucuronide (Aglycone Of Hesperidin), periplasmatic (HST_3_GLCtepp)
   Hesperetin 3-O-Glucuronide (Aglycone Of Hesperidin) [cytosol] -> Hesperetin 3-O-Glucuronide (Aglycone Of Hesperidin) [periplasm]

634. beta-glucuronidase reaction product export Hesperetin 3-O-Sulfate, periplasmatic (HST_3_Stepp)
   Hesperetin 3-O-Sulfate [cytosol] -> Hesperetin 3-O-Sulfate [periplasm]

635. Hesperetin 3-O-Sulfate diffusion extracellular to periplasm (HST_3_Stex)
   Hesperetin 3-O-Sulfate [extracellular space] <-> Hesperetin 3-O-Sulfate [periplasm]

636. Hesperetin 7-O-Glucuronide 3-Sulfate diffusion extracellular to periplasm (HST_7GLC_3Stex)
   Hesperetin 7-O-Glucuronide 3-Sulfate [extracellular space] <-> Hesperetin 7-O-Glucuronide 3-Sulfate [periplasm]

637. Glucuronate transport in via proton symport Hesperetin 7-O-Glucuronide 3-Sulfate, periplasmatic (HST_7GLC_3St2pp)
   proton [periplasm] + Hesperetin 7-O-Glucuronide 3-Sulfate [periplasm] -> proton [cytosol] + Hesperetin 7-O-Glucuronide 3-Sulfate [cytosol]

638. Hesperetin 7-O-Glucuronide (Aglycone Of Hesperidin) diffusion extracellular to periplasm (HST_7_GLCtex)
   Hesperetin 7-O-Glucuronide (Aglycone Of Hesperidin) [extracellular space] <-> Hesperetin 7-O-Glucuronide (Aglycone Of Hesperidin) [periplasm]

639. Glucuronate transport in via proton symport Hesperetin 7-O-Glucuronide (Aglycone Of Hesperidin), periplasmatic (HST_7_GLCt2pp)
   proton [periplasm] + Hesperetin 7-O-Glucuronide (Aglycone Of Hesperidin) [periplasm] -> proton [cytosol] + Hesperetin 7-O-Glucuronide (Aglycone Of Hesperidin) [cytosol]

640. beta-glucuronidase reaction product export Hesperetin 7-O-Glucuronide (Aglycone Of Hesperidin), periplasmatic (HST_7_GLCtepp)
   Hesperetin 7-O-Glucuronide (Aglycone Of Hesperidin) [cytosol] -> Hesperetin 7-O-Glucuronide (Aglycone Of Hesperidin) [periplasm]

641. beta-glucuronidase reaction product export Hesperetin 7-O-Sulfate, periplasmatic (HST_7_Stepp)
   Hesperetin 7-O-Sulfate [cytosol] -> Hesperetin 7-O-Sulfate [periplasm]

642. Hesperetin 7-O-Sulfate diffusion extracellular to periplasm (HST_7_Stex)
   Hesperetin 7-O-Sulfate [extracellular space] <-> Hesperetin 7-O-Sulfate [periplasm]

643. beta-glucuronidase reaction product export Hesperetin, periplasmatic (HSTtepp)
   Hesperetin [cytosol] -> Hesperetin [periplasm]

644. Hesperetin diffusion extracellular to periplasm (HSTtex)
   Hesperetin [extracellular space] <-> Hesperetin [periplasm]

645. Hypoxanthine diffusion extracellular to periplasm (HXANtex)
   Hypoxanthine [extracellular space] <-> Hypoxanthine [periplasm]

646. Hypoxanthine transport irreversible, periplasmatic (HYXNtipp)
   Hypoxanthine [periplasm] -> Hypoxanthine [cytosol]

647. proton diffusion extracellular to periplasm (Htex)
   proton [extracellular space] <-> proton [periplasm]

648. ibuprofen acyl glucuronide diffusion extracellular to periplasm (IBUPGLUCtex)
   ibuprofen acyl glucuronide [extracellular space] <-> ibuprofen acyl glucuronide [periplasm]

649. Glucuronate transport in via proton symport ibuprofen acyl glucuronide, periplasmatic (IBUPGLUCt2pp)
   proton [periplasm] + ibuprofen acyl glucuronide [periplasm] -> proton [cytosol] + ibuprofen acyl glucuronide [cytosol]

650. beta-glucuronidase reaction product export ibuprofen-S, periplasmatic (IBUP_Stepp)
   ibuprofen-S [cytosol] -> ibuprofen-S [periplasm]

651. ibuprofen-S diffusion extracellular to periplasm (IBUP_Stex)
   ibuprofen-S [extracellular space] <-> ibuprofen-S [periplasm]

652. L-Idonate diffusion extracellular to periplasm (IDON_Ltex)
   L-Idonate [extracellular space] <-> L-Idonate [periplasm]

653. L-idonate transport via proton symport, reversible, periplasmatic (IDONt2rpp), EC 3.6.3
   proton [periplasm] + L-Idonate [periplasm] <-> proton [cytosol] + L-Idonate [cytosol]

654. L-isoleucine diffusion extracellular to periplasm (ILE_Ltex)
   L-isoleucine [extracellular space] <-> L-isoleucine [periplasm]

655. L-isoleucine transport via ABC system, periplasmatic (ILEabcpp)
   ATP [cytosol] + Water [cytosol] + L-isoleucine [periplasm] -> ADP [cytosol] + proton [cytosol] + L-isoleucine [cytosol] + hydrogenphosphate [cytosol]

656. L-isoleucine reversible transport via proton symport, periplasmatic (ILEt2rpp)
   proton [periplasm] + L-isoleucine [periplasm] <-> proton [cytosol] + L-isoleucine [cytosol]

657. Indomethacin Glucuronide diffusion extracellular to periplasm (IMN_GLCtex)
   Indomethacin Glucuronide [extracellular space] <-> Indomethacin Glucuronide [periplasm]

658. Glucuronate transport in via proton symport Indomethacin Glucuronide, periplasmatic (IMN_GLCt2pp)
   proton [periplasm] + Indomethacin Glucuronide [periplasm] -> proton [cytosol] + Indomethacin Glucuronide [cytosol]

659. beta-glucuronidase reaction product export Indomethacin, periplasmatic (IMNtepp)
   Indomethacin [cytosol] -> Indomethacin [periplasm]

660. Indomethacin diffusion extracellular to periplasm (IMNtex)
   Indomethacin [extracellular space] <-> Indomethacin [periplasm]

661. indole-3-acetate diffusion extracellular to periplasm (IND3ACtex)
   indole-3-acetate [extracellular space] <-> indole-3-acetate [periplasm]

662. Indole-3-acetate transport in via proton symport reversible, periplasmatic (IND3ACt2rpp)
   proton [periplasm] + indole-3-acetate [periplasm] <-> proton [cytosol] + indole-3-acetate [cytosol]

663. Indole diffusion extracellular to periplasm (INDOLEtex)
   Indole [extracellular space] <-> Indole [periplasm]

664. Indole transport via proton symport, reversible, periplasmatic (INDOLEt2rpp)
   proton [periplasm] + Indole [periplasm] <-> proton [cytosol] + Indole [cytosol]

665. Inosine diffusion extracellular to periplasm (INStex)
   Inosine [extracellular space] <-> Inosine [periplasm]

666. Inosine Transport in via Proton Symport, Reversible, periplasmatic (INSt2pp)
   proton [periplasm] + Inosine [periplasm] <-> proton [cytosol] + Inosine [cytosol]

667. Indanyl Glucuronide M1 diffusion extracellular to periplasm (INV_M1tex)
   Indanyl Glucuronide M1 [extracellular space] <-> Indanyl Glucuronide M1 [periplasm]

668. Glucuronate transport in via proton symport Indanyl Glucuronide M1, periplasmatic (INV_M1t2pp)
   proton [periplasm] + Indanyl Glucuronide M1 [periplasm] -> proton [cytosol] + Indanyl Glucuronide M1 [cytosol]

669. beta-glucuronidase reaction product export Indinavir, periplasmatic (INVtepp)
   Indinavir [cytosol] -> Indinavir [periplasm]

670. Indinavir diffusion extracellular to periplasm (INVtex)
   Indinavir [extracellular space] <-> Indinavir [periplasm]

671. Isethionic acid diffusion extracellular to periplasm (ISETACtex)
   Isethionic acid [extracellular space] <-> Isethionic acid [periplasm]

672. isethionate transport via ABC system, periplasmatic (ISETACabcpp)
   ATP [cytosol] + Water [cytosol] + Isethionic acid [periplasm] -> ADP [cytosol] + proton [cytosol] + Isethionic acid [cytosol] + hydrogenphosphate [cytosol]

673. Isoniazid diffusion extracellular to periplasm (ISNZDtex)
   Isoniazid [extracellular space] <-> Isoniazid [periplasm]

674. Isoniazid permease, periplasmatic (ISNZDppp)
   Isoniazid [periplasm] <-> Isoniazid [cytosol]

675. Isosorbide 5-Mononitrate 2-Beta-D-Glucuronide diffusion extracellular to periplasm (ISOSORBIDE_5MN_GLCtex)
   Isosorbide 5-Mononitrate 2-Beta-D-Glucuronide [extracellular space] <-> Isosorbide 5-Mononitrate 2-Beta-D-Glucuronide [periplasm]

676. Glucuronate transport in via proton symport Isosorbide 5-Mononitrate 2-Beta-D-Glucuronide, periplasmatic (ISOSORBIDE_5MN_GLCt2pp)
   proton [periplasm] + Isosorbide 5-Mononitrate 2-Beta-D-Glucuronide [periplasm] -> proton [cytosol] + Isosorbide 5-Mononitrate 2-Beta-D-Glucuronide [cytosol]

677. beta-glucuronidase reaction product export Isosorbide 5-Mononitrate, periplasmatic (ISOSORBIDE_5MNtepp)
   Isosorbide 5-Mononitrate [cytosol] -> Isosorbide 5-Mononitrate [periplasm]

678. Isosorbide 5-Mononitrate  diffusion extracellular to periplasm (ISOSORBIDE_5MNtex)
   Isosorbide 5-Mononitrate [extracellular space] <-> Isosorbide 5-Mononitrate [periplasm]

679. Ketoprofen Glucuronide diffusion extracellular to periplasm (KPROFEN_GLCtex)
   Ketoprofen Glucuronide [extracellular space] <-> Ketoprofen Glucuronide [periplasm]

680. Glucuronate transport in via proton symport Ketoprofen Glucuronide, periplasmatic (KPROFEN_GLCt2pp)
   proton [periplasm] + Ketoprofen Glucuronide [periplasm] -> proton [cytosol] + Ketoprofen Glucuronide [cytosol]

681. beta-glucuronidase reaction product export Ketoprofen (2-(3-Benzoylphenyl)Propionic Acid), periplasmatic (KPROFENtepp)
   Ketoprofen (2-(3-Benzoylphenyl)Propionic Acid) [cytosol] -> Ketoprofen (2-(3-Benzoylphenyl)Propionic Acid) [periplasm]

682. Ketoprofen (2-(3-Benzoylphenyl)Propionic Acid) diffusion extracellular to periplasm (KPROFENtex)
   Ketoprofen (2-(3-Benzoylphenyl)Propionic Acid) [extracellular space] <-> Ketoprofen (2-(3-Benzoylphenyl)Propionic Acid) [periplasm]

683. potassium diffusion extracellular to periplasm (Ktex)
   potassium [extracellular space] <-> potassium [periplasm]

684. potassium transport via uniport reversible (facilitated diffusion), periplasmatic (Kt1rpp)
   potassium [periplasm] <-> potassium [cytosol]

685. potassium proton antiporter irreversible, periplasmatic (Kt3pp)
   proton [periplasm] + potassium [cytosol] -> proton [cytosol] + potassium [periplasm]

686. Lactulose diffusion extracellular to periplasm (LACTLtex)
   Lactulose [extracellular space] <-> Lactulose [periplasm]

687. Lactulose transport via proton symport, periplasmatic (LACTLtpp)
   proton [periplasm] + Lactulose [periplasm] <-> proton [cytosol] + Lactulose [cytosol]

688. D-lactate diffusion extracellular to periplasm (LAC_Dtex)
   D-lactate [extracellular space] <-> D-lactate [periplasm]

689. D-Lactate Transport via Proton Symport, periplasmatic (D_LACt2pp)
   proton [periplasm] + D-lactate [periplasm] <-> proton [cytosol] + D-lactate [cytosol]

690. L-lactate diffusion extracellular to periplasm (LAC_Ltex)
   L-lactate [extracellular space] <-> L-lactate [periplasm]

691. L-Lactate Reversible Transport via Proton Symport, periplasmatic (L_LACt2rpp)
   proton [periplasm] + L-lactate [periplasm] <-> proton [cytosol] + L-lactate [cytosol]

692. Lactose diffusion extracellular to periplasm (LCTStex)
   Lactose [extracellular space] <-> Lactose [periplasm]

693. lactose transport via ABC system (import), periplasmatic (LCTSabcpp)
   ATP [cytosol] + Water [cytosol] + Lactose [periplasm] -> ADP [cytosol] + proton [cytosol] + Lactose [cytosol] + hydrogenphosphate [cytosol]

694. Lactose transport via proton symport, periplasmatic (LCTStpp)
   proton [periplasm] + Lactose [periplasm] <-> proton [cytosol] + Lactose [cytosol]

695. L-cysteate(1-) diffusion extracellular to periplasm (LCYSTtex)
   L-cysteate(1-) [extracellular space] <-> L-cysteate(1-) [periplasm]

696. L-cysteate transport via ABC system, periplasmatic (LCYSTabcpp)
   L-cysteate(1-) [periplasm] + ATP [cytosol] + Water [cytosol] -> L-cysteate(1-) [cytosol] + ADP [cytosol] + proton [cytosol] + hydrogenphosphate [cytosol]

697. L-leucine diffusion extracellular to periplasm (LEU_Ltex)
   L-leucine [extracellular space] <-> L-leucine [periplasm]

698. L-leucine transport via ABC system, periplasmatic (LEUabcpp)
   ATP [cytosol] + Water [cytosol] + L-leucine [periplasm] -> ADP [cytosol] + proton [cytosol] + L-leucine [cytosol] + hydrogenphosphate [cytosol]

699. L-leucine reversible transport via proton symport, periplasmatic (LEUt2rpp)
   proton [periplasm] + L-leucine [periplasm] <-> proton [cytosol] + L-leucine [cytosol]

700. beta-glucuronidase reaction product export Losartan-E3174/ losartan-M6, periplasmatic (LST4EXPtepp)
   Losartan-E3174/ losartan-M6 [cytosol] -> Losartan-E3174/ losartan-M6 [periplasm]

701. Losartan-E3174/ losartan-M6 diffusion extracellular to periplasm (LST4EXPtex)
   Losartan-E3174/ losartan-M6 [extracellular space] <-> Losartan-E3174/ losartan-M6 [periplasm]

702. Losartan-N1-glucuronide diffusion extracellular to periplasm (LSTN1GLUCtex)
   Losartan-N1-glucuronide [extracellular space] <-> Losartan-N1-glucuronide [periplasm]

703. Glucuronate transport in via proton symport Losartan-N1-glucuronide, periplasmatic (LSTN1GLUCt2pp)
   proton [periplasm] + Losartan-N1-glucuronide [periplasm] -> proton [cytosol] + Losartan-N1-glucuronide [cytosol]

704. Losartan-M4 (glucuronide derivative) diffusion extracellular to periplasm (LSTNM4tex)
   Losartan-M4 (glucuronide derivative) [extracellular space] <-> Losartan-M4 (glucuronide derivative) [periplasm]

705. Glucuronate transport in via proton symport Losartan-M4 (glucuronide derivative), periplasmatic (LSTNM4t2pp)
   proton [periplasm] + Losartan-M4 (glucuronide derivative) [periplasm] -> proton [cytosol] + Losartan-M4 (glucuronide derivative) [cytosol]

706. Losartan-N2-glucuronide / Losartan-M7 diffusion extracellular to periplasm (LSTNM7tex)
   Losartan-N2-glucuronide / Losartan-M7 [extracellular space] <-> Losartan-N2-glucuronide / Losartan-M7 [periplasm]

707. Glucuronate transport in via proton symport Losartan-N2-glucuronide / Losartan-M7, periplasmatic (LSTNM7t2pp)
   proton [periplasm] + Losartan-N2-glucuronide / Losartan-M7 [periplasm] -> proton [cytosol] + Losartan-N2-glucuronide / Losartan-M7 [cytosol]

708. beta-glucuronidase reaction product export Losartan, periplasmatic (LSTNtepp)
   Losartan [cytosol] -> Losartan [periplasm]

709. Losartan diffusion extracellular to periplasm (LSTNtex)
   Losartan [extracellular space] <-> Losartan [periplasm]

710. Maltohexaose diffusion extracellular to periplasm (MALTHXtex)
   Maltohexaose [extracellular space] <-> Maltohexaose [periplasm]

711. maltohexaose transport via ABC system, periplasmatic (MALTHXabcpp)
   ATP [cytosol] + Water [cytosol] + Maltohexaose [periplasm] -> ADP [cytosol] + proton [cytosol] + Maltohexaose [cytosol] + hydrogenphosphate [cytosol]

712. maltotriose diffusion extracellular to periplasm (MALTTRtex)
   maltotriose [extracellular space] <-> maltotriose [periplasm]

713. Maltotriose transport via ABC system, periplasmatic (MALTTRabcpp), EC 3.6.3
   ATP [cytosol] + Water [cytosol] + maltotriose [periplasm] -> ADP [cytosol] + proton [cytosol] + maltotriose [cytosol] + hydrogenphosphate [cytosol]

714. Maltose diffusion extracellular to periplasm (MALTtex)
   Maltose [extracellular space] <-> Maltose [periplasm]

715. maltose transport via ABC system, periplasmatic (MALTabcpp), EC 3.6.3.19
   ATP [cytosol] + Water [cytosol] + Maltose [periplasm] -> ADP [cytosol] + proton [cytosol] + Maltose [cytosol] + hydrogenphosphate [cytosol]

716. maltose transport via PEP:Pyr PTS, periplasmatic (MALTptspp)
   Maltose [periplasm] + Phosphoenolpyruvate [cytosol] -> Maltose 6-phosphate [cytosol] + Pyruvate [cytosol]

717. (S)-malate(2-) diffusion extracellular to periplasm (MAL_Ltex)
   L-malate [extracellular space] <-> L-malate [periplasm]

718. Malate transport via proton symport (2 H), periplasmatic (MALt2_2pp)
   2 proton [periplasm] + L-malate [periplasm] -> 2 proton [cytosol] + L-malate [cytosol]

719. D-Mannose 6-phosphate diffusion extracellular to periplasm (MAN6Ptex)
   D-Mannose 6-phosphate [extracellular space] <-> D-Mannose 6-phosphate [periplasm]

720. Mannose-6-phosphate transport via phosphate antiport, periplasmatic (MAN6Pt6_2pp)
   D-Mannose 6-phosphate [periplasm] + 2 hydrogenphosphate [cytosol] -> D-Mannose 6-phosphate [cytosol] + 2 hydrogenphosphate [periplasm]

721. mannotriose (beta-1,4) diffusion extracellular to periplasm (MANTRtex)
   mannotriose (beta-1,4) [extracellular space] <-> mannotriose (beta-1,4) [periplasm]

722. mannotriose transport via ABC transporter, periplasmatic (MANTRabcpp)
   ATP [cytosol] + Water [cytosol] + mannotriose (beta-1,4) [periplasm] -> ADP [cytosol] + proton [cytosol] + mannotriose (beta-1,4) [cytosol] + hydrogenphosphate [cytosol]

723. D-Mannose diffusion extracellular to periplasm (MANtex)
   D-Mannose [extracellular space] <-> D-Mannose [periplasm]

724. mannose transport via ABC transporter, periplasmatic (MANabcpp)
   ATP [cytosol] + Water [cytosol] + D-Mannose [periplasm] -> ADP [cytosol] + proton [cytosol] + D-Mannose [cytosol] + hydrogenphosphate [cytosol]

725. D-mannose transport via PEP:Pyr PTS, periplasmatic (MANptspp)
   D-Mannose [periplasm] + Phosphoenolpyruvate [cytosol] -> D-Mannose 6-phosphate [cytosol] + Pyruvate [cytosol]

726. Midazolam-Glucuronide diffusion extracellular to periplasm (MDZGLCtex)
   Midazolam-Glucuronide [extracellular space] <-> Midazolam-Glucuronide [periplasm]

727. Glucuronate transport in via proton symport Midazolam-glucuronide, periplasmatic (MDZGLCt2pp)
   proton [periplasm] + Midazolam-Glucuronide [periplasm] -> proton [cytosol] + Midazolam-Glucuronide [cytosol]

728. Midazolam Glucuronide diffusion extracellular to periplasm (MDZ_GLCtex)
   Midazolam Glucuronide [extracellular space] <-> Midazolam Glucuronide [periplasm]

729. Glucuronate transport in via proton symport Midazolam Glucuronide, periplasmatic (MDZ_GLCt2pp)
   proton [periplasm] + Midazolam Glucuronide [periplasm] -> proton [cytosol] + Midazolam Glucuronide [cytosol]

730. beta-glucuronidase reaction product export Midazolam, periplasmatic (MDZtepp)
   Midazolam [cytosol] -> Midazolam [periplasm]

731. Midazolam diffusion extracellular to periplasm (MDZtex)
   Midazolam [extracellular space] <-> Midazolam [periplasm]

732. Melibiose diffusion extracellular to periplasm (MELIBtex)
   Melibiose [extracellular space] <-> Melibiose [periplasm]

733. melibiose transport via ABC system (import), periplasmatic (MELIBabcpp)
   ATP [cytosol] + Water [cytosol] + Melibiose [periplasm] -> ADP [cytosol] + proton [cytosol] + Melibiose [cytosol] + hydrogenphosphate [cytosol]

734. Melibiose transport in via symport, reversible, periplasmatic (MELIBt2rpp)
   proton [periplasm] + Melibiose [periplasm] <-> proton [cytosol] + Melibiose [cytosol]

735. methanol diffusion extracellular to periplasm (MEOHtex)
   methanol [extracellular space] <-> methanol [periplasm]

736. Methanol Diffusion, periplasmatic (MEOHt2pp)
   methanol [periplasm] <-> methanol [cytosol]

737. L-methionyl-L-alanine diffusion extracellular to periplasm (METALAtex)
   L-methionyl-L-alanine [extracellular space] <-> L-methionyl-L-alanine [periplasm]

738. L-methionyl-L-alanine transport via ABC system, periplasmatic (METALAabcpp)
   ATP [cytosol] + Water [cytosol] + L-methionyl-L-alanine [periplasm] -> ADP [cytosol] + proton [cytosol] + L-methionyl-L-alanine [cytosol] + hydrogenphosphate [cytosol]

739. L-methionine-R-sulfoxide diffusion extracellular to periplasm (METSOX_R_Ltex)
   L-methionine-R-sulfoxide [extracellular space] <-> L-methionine-R-sulfoxide [periplasm]

740. L-methionine R-oxide transport via ABC system, periplasmatic (METSOX2abcpp)
   ATP [cytosol] + Water [cytosol] + L-methionine-R-sulfoxide [periplasm] -> ADP [cytosol] + proton [cytosol] + L-methionine-R-sulfoxide [cytosol] + hydrogenphosphate [cytosol]

741. L-Methionine Sulfoxide diffusion extracellular to periplasm (METSOX_S_Ltex)
   L-Methionine Sulfoxide [extracellular space] <-> L-Methionine Sulfoxide [periplasm]

742. L-methionine S-oxide transport via ABC system, periplasmatic (METSOX1abcpp)
   ATP [cytosol] + Water [cytosol] + L-Methionine Sulfoxide [periplasm] -> ADP [cytosol] + proton [cytosol] + L-Methionine Sulfoxide [cytosol] + hydrogenphosphate [cytosol]

743. D-Methionine diffusion extracellular to periplasm (MET_Dtex)
   D-Methionine [extracellular space] <-> D-Methionine [periplasm]

744. D-methionine transport via ABC system, periplasmatic (METDabcpp)
   ATP [cytosol] + Water [cytosol] + D-Methionine [periplasm] -> ADP [cytosol] + proton [cytosol] + D-Methionine [cytosol] + hydrogenphosphate [cytosol]

745. L-methionine diffusion extracellular to periplasm (MET_Ltex)
   L-methionine [extracellular space] <-> L-methionine [periplasm]

746. L-methionine transport via ABC system, periplasmatic (METabcpp)
   ATP [cytosol] + Water [cytosol] + L-methionine [periplasm] -> ADP [cytosol] + proton [cytosol] + L-methionine [cytosol] + hydrogenphosphate [cytosol]

747. magnesium diffusion extracellular to periplasm (MG2tex)
   magnesium [extracellular space] <-> magnesium [periplasm]

748. magnesium transport via ABC system, periplasmatic (MG2abcpp)
   ATP [cytosol] + Water [cytosol] + magnesium [periplasm] -> ADP [cytosol] + proton [cytosol] + magnesium [cytosol] + hydrogenphosphate [cytosol]

749. magnesium transport in/out via permease (no H+), periplasmatic (MGt5pp)
   magnesium [cytosol] <-> magnesium [periplasm]

750. Misonidazole Glucuronide diffusion extracellular to periplasm (MISO_GLCtex)
   Misonidazole Glucuronide [extracellular space] <-> Misonidazole Glucuronide [periplasm]

751. Glucuronate transport in via proton symport Misonidazole Glucuronide, periplasmatic (MISO_GLCt2pp)
   proton [periplasm] + Misonidazole Glucuronide [periplasm] -> proton [cytosol] + Misonidazole Glucuronide [cytosol]

752. beta-glucuronidase reaction product export Misonidazole, periplasmatic (MISOtepp)
   Misonidazole [cytosol] -> Misonidazole [periplasm]

753. Misonidazole diffusion extracellular to periplasm (MISOtex)
   Misonidazole [extracellular space] <-> Misonidazole [periplasm]

754. Menaquinone Secretion/ Uptake (Menaquinone 8), periplasmatic (MK8tpp)
   Menaquinone 8 [cytosol] <-> Menaquinone 8 [periplasm]

755. Menaquinone 8 diffusion extracellular to periplasm (MQN8tex)
   Menaquinone 8 [extracellular space] <-> Menaquinone 8 [periplasm]

756. Mn2+ diffusion extracellular to periplasm (MN2tex)
   Mn2+ [extracellular space] <-> Mn2+ [periplasm]

757. manganese transport in via proton symport, periplasmatic (MNt2pp)
   proton [periplasm] + Mn2+ [periplasm] -> proton [cytosol] + Mn2+ [cytosol]